Reactions with no subsystem in an organism or community that the file does not name (part 1 of 3)
Subsystem of filtered-Reactions.tbl (DriesClose/Validation-PaRMMoSaHN), a genome-scale metabolic model of an organism or community that the file does not name. It holds 418 reactions and 158 genes.

- Phosphoenolpyruvate [cytosol] + TRHL [extracellular space] => Pyruvate [cytosol] + Trehalose 6-phosphate [cytosol]. trehalose transport via PEP:Pyr PTS, encoded by EGBHEG_02750 or EGBHEG_06305 or EGBHEG_15250.
- H+ [extracellular space] + Pyruvate [extracellular space] <=> H+ [cytosol] + Pyruvate [cytosol]. pyruvate reversible transport via proton symport, encoded by EGBHEG_25705.
- Phosphoenolpyruvate [cytosol] + L-Ascorbate [extracellular space] <=> Pyruvate [cytosol] + L-Ascorbate 6-phosphate [cytosol]. L-ascorbate transport via PEP:Pyr PTS (periplasm), encoded by EGBHEG_04970.
- H2O [cytosol] + ATP [cytosol] + L-Glutamate [extracellular space] => Phosphate [cytosol] + H+ [cytosol] + ADP [cytosol] + L-Glutamate [cytosol]. ATP phosphohydrolase (polar-amino-acid-importing) (EC 3.6.3.21), encoded by EGBHEG_03140 or EGBHEG_07195 or EGBHEG_10535.
- L-Glutamate [extracellular space] + H+ [extracellular space] <=> H+ [cytosol] + L-Glutamate [cytosol]. GLUt2, encoded by EGBHEG_08725 or EGBHEG_10925 or EGBHEG_11170 or EGBHEG_15625 or EGBHEG_17065 or EGBHEG_21515.
- L-Glutamate [extracellular space] + Na+ [extracellular space] <=> L-Glutamate [cytosol] + Na+ [cytosol]. Na+/glutamate symport, encoded by EGBHEG_08725 or EGBHEG_10925 or EGBHEG_11170 or EGBHEG_15625 or EGBHEG_17065 or EGBHEG_21515.
- 36.5027 H2O + 0.0051655 TPP + 0.0051655 Riboflavin + 41.3099 ATP + 0.0051655 NAD + 0.302882 L-Glutamate + 0.302882 L-Glutamine + 0.0051655 NADP + 0.0051655 CoA + 0.0434227 UTP + 0.0051655 FAD + 0.131708 L-Methionine + 0.0051655 S-Adenosyl-L-methionine + 0.25153 L-Serine + 0.065235 GTP + 0.172124 L-Aspartate + 0.310489 L-Alanine + 0.475006 Glycine + 0.37563 L-Lysine + 0.172124 L-Asparagine + 0.00729445 Sulfate + 0.224427 L-Arginine + 0.0401912 CTP + 0.063239 L-Tryptophan + 0.204457 L-Phenylalanine + 0.128855 L-Tyrosine + 0.0660919 L-Cysteine + 0.0051655 Tetrahydrofolate + 0.0051655 10-Formyltetrahydrofolate + 0.0051655 5-Methyltetrahydrofolate + 0.216819 L-Threonine + 0.403208 L-Leucine + 0.0142772 dATP + 0.0051655 Putrescine + 0.0950963 L-Histidine + 0.357086 L-Valine + 0.0277901 dGTP + 0.0051655 Spermidine + 0.0142772 TTP + 0.313818 L-Isoleucine + 0.0277901 dCTP + 0.0051655 GSH + 0.00729445 Co2+ + 0.0051655 Pyridoxal phosphate + 0.0051655 Heme + 0.00729445 Mn2+ + 0.00729445 Zn2+ + 0.186864 L-Proline + 0.00729445 fe3 + 0.0051655 ACP + 0.00729445 Ca2+ + 0.00729445 Cu2+ + 0.00729445 Fe2+ + 0.00729445 K+ + 0.00729445 Cl- + 0.00729445 Mg + 0.00868943 phosphatidylethanolamine dioctadecanoyl + 0.00868943 Diisoheptadecanoylphosphatidylethanolamine + 0.00868943 Dianteisoheptadecanoylphosphatidylethanolamine + 0.0051655 Calomide + 0.0051655 Siroheme + 0.00868943 Phosphatidylglycerol dioctadecanoyl + 0.00868943 Stearoylcardiolipin (B. subtilis) + 0.00868943 Diisoheptadecanoylphosphatidylglycerol + 0.00868943 Isoheptadecanoylcardiolipin (B. subtilis) + 0.00868943 Dianteisoheptadecanoylphosphatidylglycerol + 0.00868943 Anteisoheptadecanoylcardiolipin (B. subtilis) + 0.00189232 Bactoprenyl diphosphate + 0.00189232 tcam + 0.00189232 Peptidoglycan polymer (n subunits) + 0.00189232 glycerol teichoic acid (n=45), linked, unsubstituted + 0.00189232 glycerol teichoic acid (n=45), linked, D-ala substituted + 0.00189232 glycerol teichoic acid (n=45), linked, glucose substituted + 0.00189232 Stearoyllipoteichoic acid (n=24), linked, unsubstituted + 0.00189232 Isoheptadecanoyllipoteichoic acid (n=24), linked, unsubstituted + 0.00189232 Anteisoheptadecanoyllipoteichoic acid (n=24), linked, unsubstituted + 0.00189232 Stearoyllipoteichoic acid (n=24), linked, glucose substituted + 0.00189232 Isoheptadecanoyllipoteichoic acid (n=24), linked, glucose substituted + 0.00189232 Anteisoheptadecanoyllipoteichoic acid (n=24), linked, glucose substituted + 0.00189232 Stearoyllipoteichoic acid (n=24), linked, N-acetyl-D-glucosamine + 0.00189232 Isoheptadecanoyllipoteichoic acid (n=24), linked, N-acetyl-D-glucosamine + 0.00189232 Anteisoheptadecanoyllipoteichoic acid (n=24), linked, N-acetyl-D-glucosamine + 0.00189232 Stearoyllipoteichoic acid (n=24), linked, D-alanine substituted + 0.00189232 Isoheptadecanoyllipoteichoic acid (n=24), linked, D-alanine substituted + 0.00189232 Anteisoheptadecanoyllipoteichoic acid (n=24), linked, D-alanine substituted => 0.285899 PPi + 41.2497 Phosphate + 41.257 H+ + 41.257 ADP + 0.0051655 Dimethylbenzimidazole + 0.0051655 apo-ACP + 0.0051655 Cobinamide + 0.00756929 Peptidoglycan polymer (n-1 subunits) + Biomass in the cytosol. Bacterial Gram-positive biomass reaction, no gene assigned.
- ATP + Cobinamide <=> Triphosphate + Adenosyl cobinamide in the cytosol. ATP:cobinamide Cobeta-adenosyltransferase (EC 2.5.1.17), no gene assigned.
- ATP + Adenosyl cobinamide => H+ + ADP + Adenosyl cobinamide phosphate in the cytosol. Adenosyl cobinamide kinase (EC 2.7.1.156), no gene assigned.
- GTP + Adenosyl cobinamide phosphate <=> PPi + Adenosylcobinamide-GDP in the cytosol. Adenosyl cobinamide phosphate guanyltransferase (EC 2.7.7.62), no gene assigned.
- alpha-Ribazole + Adenosylcobinamide-GDP <=> H+ + GMP + Calomide in the cytosol. Adenosylcobalamin 5'-phosphate synthase (EC 2.7.8.26), no gene assigned.
- CoA + apo-ACP <=> H+ + ACP + Adenosine 3-5-bisphosphate in the cytosol. CoA:apo-[acyl-carrier-protein] pantetheinephosphotransferase (EC 2.7.8.-, 2.7.8.7), no gene assigned.
- H2O + Adenosine 3-5-bisphosphate => Phosphate + AMP in the cytosol. Adenosine 3',5'-bisphosphate 3'-phosphohydrolase (EC 3.1.3.7), no gene assigned.
- Peptidoglycan polymer (n-1 subunits) + Prenol-45n teichoic acid <=> H+ + Undecaprenylphosphate + glycerol teichoic acid (n=45), linked, unsubstituted in the cytosol. Teichoic acid (unsubstituted) export (EC 3.6.3.40), no gene assigned.
- UDP-N-acetylglucosamine + Undecaprenylphosphate <=> UMP + Undecaprenyl diphospho N-acetyl-glucosamine in the cytosol. UDP-N-acetyl-D-glucosamine:undecaprenyl-phosphate N-acetyl-D-glucosamine phosphotransferase (EC 2.7.8.33), no gene assigned.
- H2O + 30 UDP-glucose + 30 UDP-N-acetyl-D-galactosamine <=> 30 H+ + 30 UDP + 30 UMP + tcam in the cytosol. TECA4S, no gene assigned.
- UDP-N-acetyl-D-mannosamine + Undecaprenyl diphospho N-acetyl-glucosamine <=> UDP + N-Acetyl-beta-D-mannosaminyl-1,4-N-acetyl-D- glucosaminyldiphosphoundecaprenol in the cytosol. UDP-N-acetyl-D-mannosamine:N-acetyl-beta-D-glucosaminyldiphosphoundecaprenol beta-1,4-N-acetylmannosaminyltransferase (EC 2.4.1.187), no gene assigned.
- 45 CDPglycerol + N-Acetyl-beta-D-mannosaminyl-1,4-N-acetyl-D- glucosaminyldiphosphoundecaprenol <=> 45 H+ + 45 CMP + Prenol-45n teichoic acid in the cytosol. CDP-glycerol:poly(glycerophosphate) glycerophosphotransferase (EC 2.7.8.12), no gene assigned.
- 45 ATP + 45 D-Alanine + Prenol-45n teichoic acid => 45 PPi + 90 H+ + 45 AMP + Prenol-45n teichoic acid-alanine substituted in the cytosol. D-alanine-poly(phosphoribitol) ligase (EC 6.1.1.13), no gene assigned.
- Peptidoglycan polymer (n-1 subunits) + Prenol-45n teichoic acid-alanine substituted <=> H+ + Undecaprenylphosphate + glycerol teichoic acid (n=45), linked, D-ala substituted in the cytosol. Teichoic acid (D-alanine substituted) export (EC 3.6.3.40), no gene assigned.
- Peptidoglycan polymer (n-1 subunits) + Prenol-45n teichoic acid-glucose substituted <=> H+ + Undecaprenylphosphate + glycerol teichoic acid (n=45), linked, glucose substituted in the cytosol. Teichoic acid (glucose substituted) export (EC 3.6.3.40), no gene assigned.
- 45 UDP-glucose + Prenol-45n teichoic acid <=> 45 UDP + Prenol-45n teichoic acid-glucose substituted in the cytosol. Poly(glycerol-phosphate) alpha-glucosyltransferase (EC 2.4.1.52), no gene assigned.
- Undecaprenyl-diphospho-N-acetylmuramoyl--N-acetylglucosamine-L-ala-D-glu-meso-2-6-diaminopimeloyl-D-ala-D-ala + Peptidoglycan polymer (n-1 subunits) <=> Bactoprenyl diphosphate + Peptidoglycan polymer (n subunits) in the cytosol. Peptidoglycan subunit synthesis, no gene assigned.
- H2O + Bactoprenyl diphosphate => Phosphate + 2 H+ + Undecaprenylphosphate in the cytosol. Undecaprenyl-diphosphate phosphohydrolase (EC 3.6.1.27), no gene assigned.
- ATP + L-Glutamate + L-Cysteine => Phosphate + H+ + ADP + gamma-Glutamylcysteine in the cytosol. L-Glutamate:L-cysteine gamma-ligase (ADP-forming) (EC 6.3.2.2), no gene assigned.
- ATP + Glycine + gamma-Glutamylcysteine => Phosphate + H+ + ADP + GSH in the cytosol. gamma-L-Glutamyl-L-cysteine:glycine ligase (ADP-forming) (EC 6.3.2.3), no gene assigned.
- H2O [cytosol] + ATP [cytosol] + D-Glucose [extracellular space] => Phosphate [cytosol] + H+ [cytosol] + ADP [cytosol] + D-Glucose [cytosol]. D-Glucose-ABC transport (EC 7.5.2.-), encoded by EGBHEG_03075 or EGBHEG_06130 or EGBHEG_09075 or EGBHEG_17855.
- H2O [cytosol] + ATP [cytosol] + Mn2+ [extracellular space] => Phosphate [cytosol] + H+ [cytosol] + ADP [cytosol] + Mn2+ [cytosol]. ABC-type manganese permease complex (EC 3.6.3.35, 3.A.1.15.-, 7.2.2.c), encoded by EGBHEG_00740 or EGBHEG_08950 or EGBHEG_10170 or EGBHEG_11065 or EGBHEG_16750 or EGBHEG_17065 or EGBHEG_18670 or EGBHEG_25220.
- 2 H+ [cytosol] + Mn2+ [extracellular space] <=> Mn2+ [cytosol] + 2 H+ [extracellular space]. manganese transport in via proton antiport (EC 2.A.55.-.-), encoded by EGBHEG_00740 or EGBHEG_11065 or EGBHEG_16750 or EGBHEG_17065.
- H2O [cytosol] + ATP [cytosol] + L-Aspartate [extracellular space] => Phosphate [cytosol] + H+ [cytosol] + ADP [cytosol] + L-Aspartate [cytosol]. ATP phosphohydrolase (polar-amino-acid-importing) (EC 3.6.3.21), encoded by EGBHEG_03140 or EGBHEG_07195 or EGBHEG_10535.
- L-Aspartate [extracellular space] + H+ [extracellular space] <=> H+ [cytosol] + L-Aspartate [cytosol]. Aspartate-H+ symport, encoded by EGBHEG_06375 or EGBHEG_10925 or EGBHEG_15625 or EGBHEG_21515.
- ATP + L-Aspartate <=> ADP + 4-Phospho-L-aspartate in the cytosol. ATP:L-aspartate 4-phosphotransferase (EC 2.7.2.4), no gene assigned.
- H2O [cytosol] + ATP [cytosol] + Sulfate [extracellular space] => Phosphate [cytosol] + H+ [cytosol] + ADP [cytosol] + Sulfate [cytosol]. sulfate-transporting ATPase (EC 3.6.3.25), encoded by EGBHEG_10420 or EGBHEG_10430 or EGBHEG_17855.
- Sulfate [extracellular space] + 2 H+ [extracellular space] <=> 2 H+ [cytosol] + Sulfate [cytosol]. sulfate transport in via proton symport (EC 2.A.53.-.-), encoded by EGBHEG_02445 or EGBHEG_03580 or EGBHEG_05680 or EGBHEG_16905 or EGBHEG_25625.
- Sulfate [extracellular space] + 2 Na+ [extracellular space] <=> Sulfate [cytosol] + 2 Na+ [cytosol]. sulfate transport via sodium symport, encoded by EGBHEG_02445 or EGBHEG_03580 or EGBHEG_05680 or EGBHEG_16905 or EGBHEG_25625.
- H2O [cytosol] + ATP [cytosol] + Urea [extracellular space] => Phosphate [cytosol] + H+ [cytosol] + ADP [cytosol] + Urea [cytosol]. Urea-ABC transport, no gene assigned.
- Urea [extracellular space] <=> Urea [cytosol]. Urea transport via facilitate diffusion, no gene assigned.
- H2O [cytosol] + ATP [cytosol] + Choline [extracellular space] => Phosphate [cytosol] + H+ [cytosol] + ADP [cytosol] + Choline [cytosol]. choline transport via ABC system, encoded by EGBHEG_05660 or EGBHEG_12520 or EGBHEG_17855.
- H2O [cytosol] + ATP [cytosol] + Galactose [extracellular space] => Phosphate [cytosol] + H+ [cytosol] + ADP [cytosol] + Galactose [cytosol]. D-galactose transport via ABC system, encoded by EGBHEG_09075 or EGBHEG_17855.
- Galactose [extracellular space] + H+ [extracellular space] <=> H+ [cytosol] + Galactose [cytosol]. D-galactose transport in via proton symport, encoded by EGBHEG_16225 or EGBHEG_20425 or EGBHEG_24485.
- H2O [cytosol] + ATP [cytosol] + L-Proline [extracellular space] => Phosphate [cytosol] + H+ [cytosol] + ADP [cytosol] + L-Proline [cytosol]. nonpolar-amino-acid-transporting ATPase (EC 3.6.3.22), encoded by EGBHEG_00050 or EGBHEG_05655 or EGBHEG_05660 or EGBHEG_07195 or EGBHEG_11445.
- L-Proline [extracellular space] + Na+ [extracellular space] <=> L-Proline [cytosol] + Na+ [cytosol]. Na+/Proline-L symporter, encoded by EGBHEG_11170 or EGBHEG_11485 or EGBHEG_17065 or EGBHEG_17930.
- L-Proline [extracellular space] + H+ [extracellular space] <=> H+ [cytosol] + L-Proline [cytosol]. L-proline transport in via proton symport, encoded by EGBHEG_11170 or EGBHEG_11485 or EGBHEG_17065 or EGBHEG_17930.
- H+ [extracellular space] + L-Proline [periplasm] <=> H+ [cytosol] + L-Proline [cytosol]. transport of l-proline [extraorganism-cytosol](secondary symport), encoded by EGBHEG_11170 or EGBHEG_11485 or EGBHEG_17065 or EGBHEG_17930.
- H2O [cytosol] + ATP [cytosol] + Xylose [extracellular space] => Phosphate [cytosol] + H+ [cytosol] + ADP [cytosol] + Xylose [cytosol]. D-xylose transport via ABC system, encoded by EGBHEG_03075 or EGBHEG_06130 or EGBHEG_09015 or EGBHEG_09075 or EGBHEG_10680 or EGBHEG_17855.
- Xylose [extracellular space] + H+ [extracellular space] <=> H+ [cytosol] + Xylose [cytosol]. D-xylose transport in via proton symport, encoded by EGBHEG_10785 or EGBHEG_24485.
- H2O [cytosol] + ATP [cytosol] + L-Valine [extracellular space] => Phosphate [cytosol] + H+ [cytosol] + ADP [cytosol] + L-Valine [cytosol]. nonpolar-amino-acid-transporting ATPase (EC 3.6.3.22), encoded by EGBHEG_03140 or EGBHEG_05050 or EGBHEG_05065 or EGBHEG_07195 or EGBHEG_11570.
- L-Valine [extracellular space] + Na+ [extracellular space] <=> L-Valine [cytosol] + Na+ [cytosol]. L-valine transport in via sodium symport, encoded by EGBHEG_11170 or EGBHEG_15235 or EGBHEG_17065 or EGBHEG_20930.
- L-Valine [extracellular space] + H+ [extracellular space] <=> H+ [cytosol] + L-Valine [cytosol]. L-valine transport in via proton symport, encoded by EGBHEG_11170 or EGBHEG_15235 or EGBHEG_17065 or EGBHEG_20930.
- H2O [cytosol] + ATP [cytosol] + Taurine [extracellular space] => Phosphate [cytosol] + H+ [cytosol] + ADP [cytosol] + Taurine [cytosol]. ATP phosphohydrolase (taurine-importing) (EC 3.6.3.36, 3.A.1.17.-), encoded by EGBHEG_08560 or EGBHEG_14975.
- H2O [cytosol] + ATP [cytosol] + H2S2O3 [extracellular space] => Phosphate [cytosol] + H+ [cytosol] + ADP [cytosol] + H2S2O3 [cytosol]. thiosulfate transport via ABC system (EC 3.6.3.25, 7.3.2.d), encoded by EGBHEG_10420 or EGBHEG_10430.
- H2O [cytosol] + ATP [cytosol] + Thiamin [extracellular space] => Phosphate [cytosol] + H+ [cytosol] + ADP [cytosol] + Thiamin [cytosol]. thiamine transport via ABC system (EC 7.6.2.p), encoded by EGBHEG_01680.
- Thiamin [extracellular space] + H+ [extracellular space] <=> H+ [cytosol] + Thiamin [cytosol]. Thiamine transporter, encoded by EGBHEG_05680 or EGBHEG_16905 or EGBHEG_22910.
- ATP + Thiamin => H+ + TPP + AMP in the cytosol. ATP:thiamine diphosphotransferase (EC 2.7.6.2), no gene assigned.
- H2O [cytosol] + ATP [cytosol] + Carnitine [extracellular space] => Phosphate [cytosol] + H+ [cytosol] + ADP [cytosol] + Carnitine [cytosol]. Carnitine-ABC transport, encoded by EGBHEG_01720.
- Carnitine [extracellular space] + H+ [extracellular space] <=> H+ [cytosol] + Carnitine [cytosol]. L-carnitine outward transport (H+ antiport), encoded by EGBHEG_01720.
- H+ [extracellular space] + Carnitine [periplasm] <=> H+ [cytosol] + Carnitine [cytosol]. transport of l-carnitine [extraorganism-cytosol](secondary symport), encoded by EGBHEG_01720.
- H2O [cytosol] + ATP [cytosol] + BET [extracellular space] => Phosphate [cytosol] + H+ [cytosol] + ADP [cytosol] + BET [cytosol]. Glycine betaine transport via ABC system (EC 3.A.1.12.-), encoded by EGBHEG_05660 or EGBHEG_11445.
- H2O [cytosol] + ATP [cytosol] + Vitamin B12 [extracellular space] => Phosphate [cytosol] + H+ [cytosol] + ADP [cytosol] + Vitamin B12 [cytosol]. Vitamin ABC transport, encoded by EGBHEG_13065 or EGBHEG_13335.
- H2O [cytosol] + ATP [cytosol] + crotonobetaine [extracellular space] => Phosphate [cytosol] + H+ [cytosol] + ADP [cytosol] + crotonobetaine [cytosol]. Crotono-betaine ABC transport, encoded by EGBHEG_01720.
- crotonobetaine [extracellular space] + H+ [extracellular space] <=> H+ [cytosol] + crotonobetaine [cytosol]. cronobetaine outward transport (H+ antiport), encoded by EGBHEG_01720.
- H2O [cytosol] + ATP [cytosol] + fe3 [extracellular space] => Phosphate [cytosol] + H+ [cytosol] + ADP [cytosol] + fe3 [cytosol]. ATP phosphohydrolase (ferric-ion-transporting) (EC 3.6.3.30, 7.2.2.e), encoded by EGBHEG_01105 or EGBHEG_02485 or EGBHEG_02510 or EGBHEG_03140 or EGBHEG_03425 or EGBHEG_05210 or EGBHEG_07090 or EGBHEG_10440 or EGBHEG_13055 or EGBHEG_13065 or EGBHEG_13335 or EGBHEG_15060 or EGBHEG_16675 or EGBHEG_17855 or EGBHEG_18725 or EGBHEG_25220.
- H+ [extracellular space] + Uracil [extracellular space] <=> H+ [cytosol] + Uracil [cytosol]. Uracil permease (EC 2.A.40.-.-), encoded by EGBHEG_22120.
- H+ [extracellular space] + Uracil [periplasm] <=> H+ [cytosol] + Uracil [cytosol]. transport of uracil [extraorganism-cytosol](secondary symport), encoded by EGBHEG_22120.
- H+ [extracellular space] + Cytidine [extracellular space] <=> H+ [cytosol] + Cytidine [cytosol]. Transport of cytidine, extracellular, encoded by EGBHEG_10680.
- Cytidine [extracellular space] + Na+ [extracellular space] <=> Cytidine [cytosol] + Na+ [cytosol]. cytidine transport in via sodium symport, encoded by EGBHEG_10680.
- H+ [extracellular space] + Uridine [extracellular space] <=> H+ [cytosol] + Uridine [cytosol]. Uridine permease, encoded by EGBHEG_02445.
- Uridine [extracellular space] + Na+ [extracellular space] <=> Uridine [cytosol] + Na+ [cytosol]. uridine transport in via sodium symport, encoded by EGBHEG_02445.
- H+ [extracellular space] + Uridine [periplasm] <=> H+ [cytosol] + Uridine [cytosol]. transport of uridine [extraorganism-cytosol](secondary symport), encoded by EGBHEG_02445.
- H+ [extracellular space] + XAN [extracellular space] <=> H+ [cytosol] + XAN [cytosol]. Xanthine ion-coupled transport (EC 2.A.40.-.-), encoded by EGBHEG_01180 or EGBHEG_11080.
- H+ [extracellular space] + XAN [periplasm] <=> H+ [cytosol] + XAN [cytosol]. transport of xanthine [extraorganism-cytosol](secondary symport), encoded by EGBHEG_01180 or EGBHEG_11080.
- H+ [extracellular space] + Guanosine [extracellular space] <=> H+ [cytosol] + Guanosine [cytosol]. Guanosine ion-coupled transport, encoded by EGBHEG_01150.
- H+ [extracellular space] + Guanosine [periplasm] <=> H+ [cytosol] + Guanosine [cytosol]. transport of guanosine [extraorganism-cytosol](secondary symport), encoded by EGBHEG_01150.
- L-Malate [extracellular space] + 2 Na+ [extracellular space] <=> L-Malate [cytosol] + 2 Na+ [cytosol]. Na+/malate symporter, encoded by EGBHEG_00875 or EGBHEG_15625 or EGBHEG_21515.
- 2 H+ [extracellular space] + L-Malate [extracellular space] <=> 2 H+ [cytosol] + L-Malate [cytosol]. Maltose permease MAL31 (EC 2.A.56.-.-), encoded by EGBHEG_00875 or EGBHEG_15625 or EGBHEG_21515.
- H+ [extracellular space] + L-Malate [periplasm] <=> H+ [cytosol] + L-Malate [cytosol]. transport of malate [extraorganism-cytosol](secondary symport) TDT family, encoded by EGBHEG_00875 or EGBHEG_15625 or EGBHEG_21515.
- Phosphate [extracellular space] + 2 Na+ [extracellular space] <=> Phosphate [cytosol] + 2 Na+ [cytosol]. phosphate Na+ symporter, encoded by EGBHEG_00100 or EGBHEG_08725.
- 3 H+ [extracellular space] + Citrate [extracellular space] <=> 3 H+ [cytosol] + Citrate [cytosol]. Transport of citrate, extracellular (EC 2.A.1.6.-), encoded by EGBHEG_03245 or EGBHEG_06555.
- H+ [extracellular space] + Citrate [periplasm] <=> H+ [cytosol] + Citrate [cytosol]. transport of citrate [extraorganism-cytosol](secondary symport), encoded by EGBHEG_03245 or EGBHEG_06555.
- Na+ [extracellular space] + L-Alanine [extracellular space] <=> L-Alanine [cytosol] + Na+ [cytosol]. Alanine-Sodium symporter, encoded by EGBHEG_05755 or EGBHEG_09590 or EGBHEG_11170 or EGBHEG_11485 or EGBHEG_17065.
- H+ [extracellular space] + L-Alanine [extracellular space] <=> H+ [cytosol] + L-Alanine [cytosol]. L-alanine transport in via proton symport, encoded by EGBHEG_05755 or EGBHEG_09590 or EGBHEG_11170 or EGBHEG_11485 or EGBHEG_17065.
- H2O [cytosol] + ATP [cytosol] + BIOT [extracellular space] => Phosphate [cytosol] + H+ [cytosol] + ADP [cytosol] + BIOT [cytosol]. Biotin ABC transporter, encoded by EGBHEG_24110 or EGBHEG_24115.
- H+ [extracellular space] + BIOT [extracellular space] <=> H+ [cytosol] + BIOT [cytosol]. Biotin uptake, encoded by EGBHEG_08725.
- Riboflavin [extracellular space] <=> Riboflavin [cytosol]. Riboflavin permease, encoded by EGBHEG_01975.
- Phosphoenolpyruvate [cytosol] + D-Glucose [extracellular space] => Pyruvate [cytosol] + D-glucose-6-phosphate [cytosol]. D-glucose transport via PEP:Pyr PTS, encoded by EGBHEG_06305 or EGBHEG_14190 or EGBHEG_26270 or EGBHEG_26280 or EGBHEG_26550.
- H+ [extracellular space] + L-Phenylalanine [extracellular space] <=> H+ [cytosol] + L-Phenylalanine [cytosol]. PHEt6 (EC 2.A.3.1.-), encoded by EGBHEG_05755 or EGBHEG_17065.
- H+ [extracellular space] + L-Serine [extracellular space] <=> H+ [cytosol] + L-Serine [cytosol]. SERt2 (EC 2.A.42.-.-), encoded by EGBHEG_05755 or EGBHEG_11170 or EGBHEG_11485 or EGBHEG_17065.
- Na+ [extracellular space] + L-Serine [extracellular space] <=> L-Serine [cytosol] + Na+ [cytosol]. L-serine via sodium symport (periplasm), encoded by EGBHEG_05755 or EGBHEG_11170 or EGBHEG_11485 or EGBHEG_17065.
- L-Serine + CDP-1,2-dioctadecanoylglycerol => 2 H+ + CMP + phosphatidylserine dioctadecanoyl in the cytosol. Phosphatidylserine syntase (n-C18:0) (EC 2.7.8.8), no gene assigned.
- L-Serine + CDP-1,2-diisoheptadecanoylglycerol => 2 H+ + CMP + Diisoheptadecanoylphosphatidylserine in the cytosol. isoheptadecanoyl-CDPdiacylglycerol-serine O-phosphatidyltransferase (EC 2.7.8.8), no gene assigned.
- L-Serine + CDP-1,2-dianteisoheptadecanoylglycerol => 2 H+ + CMP + Dianteisoheptadecanoylphosphatidylserine in the cytosol. anteisoheptadecanoyl-CDPdiacylglycerol-serine O-phosphatidyltransferase (EC 2.7.8.8), no gene assigned.
- H+ [extracellular space] + PAN [extracellular space] <=> H+ [cytosol] + PAN [cytosol]. Pantothenate reversible transport via proton symport, encoded by EGBHEG_08725 or EGBHEG_17930.
- Na+ [extracellular space] + PAN [extracellular space] <=> PAN [cytosol] + Na+ [cytosol]. Pantothenate sodium symporter (periplasm), encoded by EGBHEG_08725 or EGBHEG_17930.
- Phosphate [extracellular space] + 2 H+ [extracellular space] <=> Phosphate [cytosol] + 2 H+ [cytosol]. Inorganic phosphate transporter (EC 2.A.20.-.-), encoded by EGBHEG_00100 or EGBHEG_08725.
- NH3 [extracellular space] <=> NH3 [cytosol]. Ammonia transport via diffusion, encoded by EGBHEG_06365.
- H+ [extracellular space] + Glycolate [extracellular space] <=> H+ [cytosol] + Glycolate [cytosol]. glycolate transport via proton symport, reversible, encoded by EGBHEG_05735.
- Na+ [extracellular space] + Glycolate [extracellular space] <=> Glycolate [cytosol] + Na+ [cytosol]. glycolate transport via sodium symport (periplasm), encoded by EGBHEG_05735.
- H+ [extracellular space] + Glycolate [periplasm] <=> H+ [cytosol] + Glycolate [cytosol]. transport of glycolate [extraorganism-cytosol](secondary symport), encoded by EGBHEG_05735.
- Phosphoenolpyruvate [cytosol] + N-Acetyl-D-glucosamine [extracellular space] => Pyruvate [cytosol] + N-Acetyl-D-glucosamine 6-phosphate [cytosol]. N-Acetyl-D-glucosamine transport via PEP:Pyr PTS, encoded by EGBHEG_14190.
- H+ [extracellular space] + Acetate [extracellular space] <=> H+ [cytosol] + Acetate [cytosol]. acetate reversible transport via proton symport (EC 2.A.1.13.-), encoded by EGBHEG_03580 or EGBHEG_15625.
- Na+ [extracellular space] + Acetate [extracellular space] <=> Acetate [cytosol] + Na+ [cytosol]. Na+/Acetate symport (periplasm), encoded by EGBHEG_03580 or EGBHEG_15625.
- H+ [extracellular space] + D-Alanine [extracellular space] <=> H+ [cytosol] + D-Alanine [cytosol]. D-alanine transport via proton symport (EC 2.A.3.1.-), encoded by EGBHEG_05755 or EGBHEG_11485 or EGBHEG_17065.
- Na+ [extracellular space] + D-Alanine [extracellular space] <=> D-Alanine [cytosol] + Na+ [cytosol]. D-Alanine-Sodium symporter, encoded by EGBHEG_05755 or EGBHEG_11485 or EGBHEG_17065.
- ATP + 2 D-Alanine => Phosphate + H+ + ADP + Ala-Ala in the cytosol. D-AlanineD-Alanine ligase (ADP-forming) (EC 6.3.2.4), no gene assigned.
- ATP + UDP-N-acetylmuramoyl-L-alanyl-D-gamma-glutamyl-meso-2-6-diaminopimelate + Ala-Ala => Phosphate + H+ + ADP + UDP-N-acetylmuramoyl-L-alanyl-D-glutamyl-6-carboxy-L-lysyl-D-alanyl- D-alanine in the cytosol. UDP-N-acetylmuramoyl-L-alanyl-D-glutamyl-meso-2,6-diaminoheptanedioate:D-alanyl-D-alanine ligase(ADP-forming) (EC 6.3.2.10, 6.3.2.15), no gene assigned.
- 24 ATP + 24 D-Alanine + Stearoyllipoteichoic acid (n=24), linked, unsubstituted => 24 PPi + 48 H+ + 24 AMP + Stearoyllipoteichoic acid (n=24), linked, D-alanine substituted in the cytosol. stearoyl-lipoteichoic acid synthesis (n=24), unlinked, D-alanine substituted, no gene assigned.
- 24 ATP + 24 D-Alanine + Isoheptadecanoyllipoteichoic acid (n=24), linked, unsubstituted => 24 PPi + 48 H+ + 24 AMP + Isoheptadecanoyllipoteichoic acid (n=24), linked, D-alanine substituted in the cytosol. isoheptadecanoyl-lipoteichoic acid synthesis (n=24), unlinked, D-alanine substituted, no gene assigned.
- 24 ATP + 24 D-Alanine + Anteisoheptadecanoyllipoteichoic acid (n=24), linked, unsubstituted => 24 PPi + 48 H+ + 24 AMP + Anteisoheptadecanoyllipoteichoic acid (n=24), linked, D-alanine substituted in the cytosol. anteisoheptadecanoyl-lipoteichoic acid synthesis (n=24), unlinked, D-alanine substituted, no gene assigned.
- Arsenite [cytosol] <=> Arsenite [extracellular space]. arsenite transporter via uniport, encoded by EGBHEG_01790 or EGBHEG_01800 or EGBHEG_24485.
- Phosphoenolpyruvate [cytosol] + CELB [extracellular space] => Pyruvate [cytosol] + cellobiose 6-phoshate [cytosol]. cellobiose transport via PEP:Pyr PTS, encoded by EGBHEG_04535 or EGBHEG_08690 or EGBHEG_20950 or EGBHEG_26215.
- Phosphoenolpyruvate [cytosol] + D-Fructose [extracellular space] => Pyruvate [cytosol] + D-fructose-1-phosphate [cytosol]. D-fructose transport via PEP:Pyr PTS, encoded by EGBHEG_00465 or EGBHEG_04755 or EGBHEG_07910 or EGBHEG_14190 or EGBHEG_15250 or EGBHEG_24040 or EGBHEG_26270 or EGBHEG_26280.
- H+ [extracellular space] + GABA [extracellular space] <=> H+ [cytosol] + GABA [cytosol]. Proline-specific permease, encoded by EGBHEG_08730 or EGBHEG_10925 or EGBHEG_17065.
- H+ [extracellular space] + GABA [periplasm] <=> H+ [cytosol] + GABA [cytosol]. transport of 4-aminobutyrate [extraorganism-cytosol](secondary symport), encoded by EGBHEG_08730 or EGBHEG_10925 or EGBHEG_17065.
- H+ [extracellular space] + GLCN [extracellular space] <=> H+ [cytosol] + GLCN [cytosol]. D-gluconate transport via proton symport, reversible, encoded by EGBHEG_08930 or EGBHEG_24485 or EGBHEG_26270.
- H+ [extracellular space] + D-Glucarate [extracellular space] <=> H+ [cytosol] + D-Glucarate [cytosol]. D-glucarate transport via proton symport, reversible (EC 2.A.3.1.-), encoded by EGBHEG_08725.
- D-Glucose [extracellular space] + H+ [extracellular space] => H+ [cytosol] + D-Glucose [cytosol]. D-glucose transport in via proton symport, encoded by EGBHEG_16225 or EGBHEG_20425 or EGBHEG_23760 or EGBHEG_24485.
- H+ [extracellular space] + Glucuronate [extracellular space] <=> H+ [cytosol] + Glucuronate [cytosol]. D-glucuronate transport via proton symport, reversible (EC 2.A.1.14.-), encoded by EGBHEG_08725.
- H+ [extracellular space] + Glycine [extracellular space] <=> H+ [cytosol] + Glycine [cytosol]. glycine transport in/out via proton symport (EC 2.A.3.1.-), encoded by EGBHEG_05755 or EGBHEG_11170 or EGBHEG_11485 or EGBHEG_17065 or EGBHEG_24485.
- Na+ [extracellular space] + Glycine [extracellular space] <=> Glycine [cytosol] + Na+ [cytosol]. glycine transport in via sodium symport (periplasm), encoded by EGBHEG_05755 or EGBHEG_11170 or EGBHEG_11485 or EGBHEG_17065 or EGBHEG_24485.
- H+ [extracellular space] + L-Inositol [extracellular space] <=> H+ [cytosol] + L-Inositol [cytosol]. Myo-inositol transporter 1, encoded by EGBHEG_20425 or EGBHEG_24485.
- Na+ [extracellular space] + L-Inositol [extracellular space] <=> L-Inositol [cytosol] + Na+ [cytosol]. Na+/myo-inositol symporter (periplasm), encoded by EGBHEG_20425 or EGBHEG_24485.
- H+ [cytosol] + K+ [extracellular space] <=> H+ [extracellular space] + K+ [cytosol]. potassium irreversible transport via proton symporter (EC 2.A.37.-.-), encoded by EGBHEG_02445 or EGBHEG_04955 or EGBHEG_08725 or EGBHEG_15625 or EGBHEG_16600 or EGBHEG_16605 or EGBHEG_17375 or EGBHEG_19890 or EGBHEG_21515.
- Phosphoenolpyruvate [cytosol] + Maltose [extracellular space] => Pyruvate [cytosol] + maltose-6-phosphate [cytosol]. maltose transport via PEP:Pyr PTS, encoded by EGBHEG_06305 or EGBHEG_26550.
- Phosphoenolpyruvate [cytosol] + D-Mannose [extracellular space] => Pyruvate [cytosol] + D-mannose-6-phosphate [cytosol]. D-mannose transport via PEP:Pyr PTS, encoded by EGBHEG_05865 or EGBHEG_14190 or EGBHEG_15250 or EGBHEG_18270 or EGBHEG_26270 or EGBHEG_26280.
- H+ [extracellular space] + D-Mannose [extracellular space] <=> H+ [cytosol] + D-Mannose [cytosol]. D-mannose transport in via proton symport, encoded by EGBHEG_16225 or EGBHEG_24485.
- Phosphoenolpyruvate [cytosol] + D-Mannitol [extracellular space] => Pyruvate [cytosol] + D-mannitol-1-phosphate [cytosol]. mannitol transport via PEP:Pyr PTS, encoded by EGBHEG_00465 or EGBHEG_23860.